Synthesis and degradation of ketone bodies in Colwellia psychrerythraea 34H
Subsystem of KBase model GCF_000012325.1, a genome-scale metabolic model of Colwellia psychrerythraea 34H. It holds 3 reactions and 5 genes.
The model file names no subsystems; reactions are grouped by the subsystem or pathway that their identifiers have in BiGG, VMH, KEGG or MetaCyc, so a group may be only a fragment of its pathway.

1. (R)-3-Hydroxybutanoate:NAD+ oxidoreductase (rxn00992_c0), EC 1.1.1.30
   NAD + (R)-3-Hydroxybutanoate <=> NADH + H+ + Acetoacetate  (cytosol)
   Genes: CPS_RS18305 and CPS_RS04190

2. succinyl-CoA:acetoacetate CoA-transferase (rxn00290_c0), EC 2.8.3.5
   Succinyl-CoA + Acetoacetate <=> Succinate + Acetoacetyl-CoA  (cytosol)
   Genes: CPS_RS07095 or CPS_RS07100

3. (S)-3-hydroxy-3-methylglutaryl-CoA acetoacetate-lyase (acetyl-CoA-forming) (rxn00991_c0), EC 4.1.3.4
   HMG-CoA <=> Acetyl-CoA + Acetoacetate  (cytosol)
   Genes: CPS_RS07105